One subsystem of AraGEM3 (AsaLap/PlantGEMs), a genome-scale metabolic model of Arabidopsis thaliana: 11 reactions and 26 genes.

1. isocitrate dehydrogenase [NADP+], putative mitochondrial, EC 1.1.1.42
   Isocitrate + NADP+ ⇌ 2-Oxoglutarate_m + CO2_m + NADPH + H+_m  (mitochondrion)
   Genes: ICDH [AT1G54340] or cICDH [AT1G65930] or AT5G14590

2. 2-oxoglutarate synthase, EC 1.2.7.3
   Reduced ferredoxin + Succinyl-CoA + CO2_m → Oxidized ferredoxin + 2-Oxoglutarate_m + CoA_m  (mitochondrion)

3. malate dehydrogenase [NAD], mitochondrial, EC 1.1.1.37
   (S)-Malate_m + NAD+ ⇌ Oxaloacetate_m + NADH + H+_m  (mitochondrion)
   Genes: c-NAD-MDH1 [AT1G04410] or mMDH1 [AT1G53240] or PMDH1 [AT2G22780] or mMDH2 [AT3G15020] or MDH [AT3G47520] or PMDH2 [AT5G09660] or c-NAD-MDH2 [AT5G43330] or c-NAD-MDH3 [AT5G56720] or AT5G58330

4. malate dehydrogenase, cytosolic, putative, EC 1.1.1.37
   (S)-Malate_c + NAD+ ⇌ Oxaloacetate_c + NADH + H+_c  (cytosol)
   Genes: c-NAD-MDH1 [AT1G04410] or mMDH1 [AT1G53240] or PMDH1 [AT2G22780] or mMDH2 [AT3G15020] or MDH [AT3G47520] or PMDH2 [AT5G09660] or c-NAD-MDH2 [AT5G43330] or c-NAD-MDH3 [AT5G56720] or AT5G58330

5. phosphoenolpyruvate carboxylase, putative / PEP carboxylase, putative (PPC1), EC 4.1.1.31
   Orthophosphate_c + Oxaloacetate_c ⇌ H2O_c + Phosphoenolpyruvate_c + CO2_c  (cytosol)
   Genes: PPC1 [AT1G53310] or PPC4 [AT1G68750] or PPC2 [AT2G42600] or PPC3 [AT3G14940]

6. malate dehydrogenase, glyoxysomal, putative, EC 1.1.1.37
   (S)-Malate_x + NAD+_x ⇌ Oxaloacetate_x + NADH_x + H+_x  (peroxisome)
   Genes: c-NAD-MDH1 [AT1G04410] or mMDH1 [AT1G53240] or PMDH1 [AT2G22780] or mMDH2 [AT3G15020] or MDH [AT3G47520] or PMDH2 [AT5G09660] or c-NAD-MDH2 [AT5G43330] or c-NAD-MDH3 [AT5G56720] or AT5G58330

7. malate dehydrogenase [NAD], chloroplast (MDH), EC 1.1.1.37
   (S)-Malate_p + NAD+ ⇌ Oxaloacetate_p + NADH + H+_p  (plastid)
   Genes: c-NAD-MDH1 [AT1G04410] or mMDH1 [AT1G53240] or PMDH1 [AT2G22780] or mMDH2 [AT3G15020] or MDH [AT3G47520] or PMDH2 [AT5G09660] or c-NAD-MDH2 [AT5G43330] or c-NAD-MDH3 [AT5G56720] or AT5G58330

8. ATP-citrate synthase, putative / ATP-citrate (pro-S-)-lyase, putative / citrate cleavage enzyme, putative, EC 2.3.3.8
   ATP_c + Citrate_c + CoA_c → ADP_c + Orthophosphate_c + Acetyl-CoA + Oxaloacetate_c  (cytosol)
   Genes: ACLA-3 [AT1G09430] or ACLA-1 [AT1G10670] or ACLA-2 [AT1G60810] or ACLB-1 [AT3G06650] or ACLB-2 [AT5G49460]

9. fumarate hydratase, putative / fumarase, putative, EC 4.2.1.2
   (S)-Malate_m ⇌ Fumarate + H2O_m  (mitochondrion)
   Genes: FUM1 [AT2G47510] or FUM2 [AT5G50950]

10. aconitate hydratase, cytoplasmic, putative / citrate hydro-lyase/aconitase, putative, EC 4.2.1.4
   Citrate_x ⇌ cis-Aconitate + H2O_x  (peroxisome)

11. aconitate hydratase, cytoplasmic, putative / citrate hydro-lyase/aconitase, putative, EC 4.2.1.3
   cis-Aconitate + H2O_x ⇌ Isocitrate_x  (peroxisome)
   Genes: ACO3 [AT2G05710] or ACO2 [AT4G26970] or ACO1 [AT4G35830]

Genes: ICDH, cICDH, AT5G14590, c-NAD-MDH1, mMDH1, PMDH1, mMDH2, MDH, PMDH2, c-NAD-MDH2, c-NAD-MDH3, AT5G58330, PPC1, PPC4, PPC2, PPC3, ACLA-3, ACLA-1, ACLA-2, ACLB-1, ACLB-2, FUM1, FUM2, ACO3, ACO2, ACO1

Subsystem: Reductive carboxylate cycle (CO2 fixation)